Glutamate metabolism in Salmonella enterica subsp enterica serovar Enteritidis str SE10
Subsystem of AGORA2 Salmonella enterica subsp enterica serovar Enteritidis str SE10, a genome-scale metabolic model of Salmonella enterica subsp enterica serovar Enteritidis str SE10, version 2.01. It holds 12 reactions and 18 genes.

1. D-Glutamate hydro-lyase (cyclizing)
   D-Glutamate <=> 5-Oxo-D-proline + Water  (cytosol)
   Genes: SEE10_RS34920

2. glutamate racemase, EC 5.1.1.3
   D-Glutamate <=> L-glutamate  (cytosol)
   Genes: 696865.3.490.peg
   MetaNetX MNXR31606

3. L-Alanine Transaminase, EC 2.6.1.2
   2-Oxoglutarate + L-alanine <=> L-glutamate + Pyruvate  (cytosol)
   Genes: 696865.3.2297.peg
   Rhea 19456; KEGG R00258; MetaNetX MNXR95698

4. ATP:L-glutamate 1-phosphotransferase
   ATP + L-glutamate + proton <=> ADP + L-Glutamyl 1-phosphate  (cytosol)
   Genes: SEE10_RS45595 or WP_000111274.1

5. Glutamine Synthetase, EC 6.3.1.2
   ATP + L-glutamate + Ammonium => ADP + L-glutamine + proton + hydrogenphosphate  (cytosol)
   Genes: 696865.3.2445_18.peg
   Rhea 16172; KEGG R00253; MetaNetX MNXR100024

6. glutaminase, EC 1.4.1.13, 1.4.7.1, 3.5.1.2, 3.5.1.38, 4.3.3.6, 6.3.4.2, 6.3.5.2, 6.3.5.4, 6.3.5.5
   L-glutamine + Water => L-glutamate + Ammonium  (cytosol)
   Genes: 696865.3.1164.peg
   Rhea 15892; KEGG R00256; MetaNetX MNXR100030

7. Glutamate Decarboxylase, EC 4.1.1.15
   L-glutamate + proton => 4-Aminobutanoate + Carbon dioxide  (cytosol)
   Genes: WP_001278580.1 or WP_000978691.1
   Rhea 17788; KEGG R00261; MetaNetX MNXR95942

8. 4-aminobutyrate transaminase, EC 2.6.1.19
   4-Aminobutanoate + 2-Oxoglutarate => L-glutamate + Succinic semialdehyde  (cytosol)
   Genes: SEE10_RS28300

9. L-Glutamate:NADP+ oxidoreductase (transaminating), EC 1.4.1.13
   2 L-glutamate + Nicotinamide adenine dinucleotide phosphate <=> 2-Oxoglutarate + L-glutamine + proton + Nicotinamide adenine dinucleotide phosphate - reduced  (cytosol)
   Genes: (SEE10_RS45510 or SEE10_RS30530 or SEE10_RS34975) and SEE10_RS30535
   MetaNetX MNXR31609

10. glutamate synthase (NADH2), EC 1.4.1.13
   2-Oxoglutarate + L-glutamine + proton + Nicotinamide adenine dinucleotide - reduced => 2 L-glutamate + Nicotinamide adenine dinucleotide  (cytosol)
   Genes: 696865.3.1217_2.peg or 696865.3.1218_1.peg or 696865.3.4454_2.peg
   MetaNetX MNXR31608

11. 1-pyrroline-5-carboxylate dehydrogenase, EC 1.5.1.12
   1-Pyrroline-5-carboxylate + 2 Water + Nicotinamide adenine dinucleotide => L-glutamate + proton + Nicotinamide adenine dinucleotide - reduced  (cytosol)
   Genes: SEE10_RS43350
   MetaNetX MNXR69619

12. 1-pyrroline-5-carboxylate dehydrogenase, EC 1.5.1.12
   L-Glutamate 5-semialdehyde + Water + Nicotinamide adenine dinucleotide => L-glutamate + 2 proton + Nicotinamide adenine dinucleotide - reduced  (cytosol)
   Genes: SEE10_RS43350
   MetaNetX MNXR32297